Eco_iAF1260 (opencobra/cobratoolbox): Transport Outer Membrane Porin (part 1 of 2)
Organism: Escherichia coli str. K-12 substr. MG1655
247 reactions and 4 genes.

1. R Propane 1 2 diol transport via diffusion extracellular to periplasm
   R Propane 1 2 diol [extracellular space] <=> R Propane 1 2 diol [periplasm]
   Genes: phoE or ompF or ompN or ompC

2. S Propane 1 2 diol transport via diffusion extracellular to periplasm
   S Propane 1 2 diol [extracellular space] <=> S Propane 1 2 diol [periplasm]
   Genes: phoE or ompF or ompN or ompC

3. 23cAMP transport via diffusion extracellular to periplasm
   2 3 Cyclic AMP [extracellular space] <=> 2 3 Cyclic AMP [periplasm]
   Genes: phoE or ompF or ompN or ompC

4. 23cCMP transport via diffusion extracellular to periplasm
   2 3 Cyclic CMP [extracellular space] <=> 2 3 Cyclic CMP [periplasm]
   Genes: phoE or ompF or ompN or ompC

5. 23cGMP transport via diffusion extracellular to periplasm
   2 3 Cyclic GMP [extracellular space] <=> 2 3 Cyclic GMP [periplasm]
   Genes: phoE or ompF or ompN or ompC

6. 23cUMP transport via diffusion extracellular to periplasm
   2 3 Cyclic UMP [extracellular space] <=> 2 3 Cyclic UMP [periplasm]
   Genes: phoE or ompF or ompN or ompC

7. 2 3 diaminopropionate transport via diffusion
   2 3 diaminopropionate [extracellular space] <=> 2 3 diaminopropionate [periplasm]
   Genes: phoE or ompF or ompN or ompC

8. meso 2 6 Diaminoheptanedioate transport via diffusion extracellular to periplasm
   meso 2 6 Diaminoheptanedioate [extracellular space] <=> meso 2 6 Diaminoheptanedioate [periplasm]
   Genes: phoE or ompF or ompN or ompC

9. dihydroxyphenylacetaldehyde transport via diffusion extracellular to periplasm
   3 4 Dihydroxyphenylacetaldehyde [extracellular space] <=> 3 4 Dihydroxyphenylacetaldehyde [periplasm]
   Genes: phoE or ompF or ompN or ompC

10. 3AMP transport via diffusion extracellular to periplasm
   3 AMP [extracellular space] <=> 3 AMP [periplasm]
   Genes: phoE or ompF or ompN or ompC

11. 3CMP transport via diffusion extracellular to periplasm
   3 cmp [extracellular space] <=> 3 cmp [periplasm]
   Genes: phoE or ompF or ompN or ompC

12. 3GMP transport via diffusion extracellular to periplasm
   3 GMP [extracellular space] <=> 3 GMP [periplasm]
   Genes: phoE or ompN or ompC or ompF

13. LalaDgluMdap tripeptide transport via diffusion extracellular to periplasm
   L alanine D glutamate meso 2 6 diaminoheptanedioate [extracellular space] <=> L alanine D glutamate meso 2 6 diaminoheptanedioate [periplasm]
   Genes: phoE or ompF or ompN or ompC

14. 3UMP transport via diffusion extracellular to periplasm
   3 UMP [extracellular space] <=> 3 UMP [periplasm]
   Genes: phoE or ompF or ompN or ompC

15. 4 hydroxyphenylacetaldehyde transport via diffusion extracellular to periplasm
   4_Hydroxyphenylacetaldehyde [extracellular space] <=> 4_Hydroxyphenylacetaldehyde [periplasm]
   Genes: phoE or ompF or ompN or ompC

16. LalaDgluMdapDala pentapeptide transport via diffusion extracellular to periplasm
   L alanine D glutamate meso 2 6 diaminoheptanedioate D alanine [extracellular space] <=> L alanine D glutamate meso 2 6 diaminoheptanedioate D alanine [periplasm]
   Genes: phoE or ompF or ompN or ompC

17. 5 Dehydro D gluconate transport via diffusion extracellular to periplasm
   5 Dehydro D gluconate [extracellular space] <=> 5 Dehydro D gluconate [periplasm]
   Genes: phoE or ompN or ompF or ompC

18. 4 aminobutyrate transport via diffusion extracellular to periplasm
   4_Aminobutanoate [extracellular space] <=> 4_Aminobutanoate [periplasm]
   Genes: phoE or ompF or ompN or ompC

19. acetoacetate transport via diffusion extracellular to periplasm
   Acetoacetate [extracellular space] <=> Acetoacetate [periplasm]
   Genes: phoE or ompF or ompN or ompC

20. acetaldehyde transport via diffusion extracellular to periplasm
   Acetaldehyde [extracellular space] <=> Acetaldehyde [periplasm]
   Genes: phoE or ompF or ompN or ompC

21. N acetyl D galactosamine 1 phosphate transport via diffusion extracellular to periplasm
   N Acetyl D galactosamine 1 phosphate [extracellular space] <=> N Acetyl D galactosamine 1 phosphate [periplasm]
   Genes: phoE or ompF or ompN or ompC

22. N acetyl D galactosamine transport via diffusion extracellular to periplasm
   N Acetyl D galactosamine [extracellular space] <=> N Acetyl D galactosamine [periplasm]
   Genes: phoE or ompF or ompN or ompC

23. N acetyl D glucosamine 1 phosphate transport via diffusion extracellular to periplasm
   N Acetyl D glucosamine 1 phosphate [extracellular space] <=> N Acetyl D glucosamine 1 phosphate [periplasm]
   Genes: phoE or ompF or ompN or ompC

24. N Acetyl D glucosamine transport via diffusion extracellular to periplasm
   N Acetyl D glucosamine [extracellular space] <=> N Acetyl D glucosamine [periplasm]
   Genes: phoE or ompF or ompN or ompC

25. N acetyl D mannosamine transport via diffusion extracellular to periplasm
   N Acetyl D mannosamine [extracellular space] <=> N Acetyl D mannosamine [periplasm]
   Genes: ompC or phoE or ompF or ompN

26. N acetylmuramate transport via diffusion extracellular to periplasm
   N_Acetylmuramate [extracellular space] => N_Acetylmuramate [periplasm]
   Genes: phoE or ompF or ompN or ompC

27. O Acetyl L serine transport via diffusion extracellular to periplasm
   O Acetyl L serine [extracellular space] <=> O Acetyl L serine [periplasm]
   Genes: phoE or ompF or ompN or ompC

28. Acetate transport via diffusion extracellular to periplasm
   Acetate [extracellular space] <=> Acetate [periplasm]
   Genes: phoE or ompF or ompN or ompC

29. adenine transport via diffusion extracellular to periplasm
   Adenine [extracellular space] <=> Adenine [periplasm]
   Genes: phoE or ompF or ompN or ompC

30. agmatine transport via diffusion extracellular to periplasm
   Agmatine [extracellular space] <=> Agmatine [periplasm]
   Genes: phoE or ompF or ompN or ompC

31. alpha ketoglutarate transport via diffusion extracellular to periplasm
   2_Oxoglutarate [extracellular space] <=> 2_Oxoglutarate [periplasm]
   Genes: phoE or ompF or ompN or ompC

32. D alanyl D alanine DalaDala transport via diffusion extracellular to periplasm
   D Alanyl D alanine [extracellular space] <=> D Alanyl D alanine [periplasm]
   Genes: phoE or ompF or ompN or ompC

33. L alanine transport via diffusion extracellular to periplasm
   L_Alanine [extracellular space] <=> L_Alanine [periplasm]
   Genes: phoE or ompF or ompN or ompC

34. allantoin transport via diffusion extracellular to periplasm
   Allantoin [extracellular space] <=> Allantoin [periplasm]
   Genes: phoE or ompF or ompN or ompC

35. Allose transport via diffusion extracellular to periplasm
   D_Allose [extracellular space] <=> D_Allose [periplasm]
   Genes: phoE or ompF or ompN or ompC

36. AMP transport via diffusion extracellular to periplasm
   AMP [extracellular space] <=> AMP [periplasm]
   Genes: ompF or ompN or ompC or phoE

37. GlcNAc anhMurNAc transport via diffusion extracellular to periplasm
   N Acetyl D glucosamine anhydrous N Acetylmuramic acid [extracellular space] <=> N Acetyl D glucosamine anhydrous N Acetylmuramic acid [periplasm]
   Genes: phoE or ompF or ompN or ompC

38. L arabinose transport via diffusion extracellular to periplasm
   L_Arabinose [extracellular space] <=> L_Arabinose [periplasm]
   Genes: phoE or ompF or ompN or ompC

39. L arginine transport via diffusion extracellular to periplasm
   L_Arginine [extracellular space] <=> L_Arginine [periplasm]
   Genes: phoE or ompF or ompN or ompC

40. L ascorbate transport via diffusion extracellular to periplasm
   L_Ascorbate [extracellular space] <=> L_Ascorbate [periplasm]
   Genes: phoE or ompF or ompN or ompC

41. L asparagine transport via diffusion extracellular to periplasm
   L_Asparagine [extracellular space] <=> L_Asparagine [periplasm]
   Genes: phoE or ompF or ompN or ompC

42. arsenite transport via diffusion extracellular to periplasm
   arsenite [extracellular space] <=> arsenite [periplasm]
   Genes: phoE or ompF or ompN or ompC

43. L aspartate transport via diffusion extracellular to periplasm
   L_Aspartate [extracellular space] <=> L_Aspartate [periplasm]
   Genes: phoE or ompF or ompN or ompC

44. beta alanine transport via diffusion extracellular to periplasm
   beta_Alanine [extracellular space] <=> beta_Alanine [periplasm]
   Genes: phoE or ompF or ompN or ompC

45. butanesulfonate transport via diffusion extracellular to periplasm
   butanesulfonate [extracellular space] <=> butanesulfonate [periplasm]
   Genes: phoE or ompF or ompN or ompC

46. Butyrate transport via diffusion extracellular to periplasm
   Butyrate n C40 [extracellular space] <=> Butyrate n C40 [periplasm]
   Genes: phoE or ompF or ompN or ompC

47. calcium Ca2 transport via diffusion extracellular to periplasm, EC 3.6.3.8
   Calcium [extracellular space] <=> Calcium [periplasm]
   Genes: phoE or ompF or ompN or ompC

48. cadmium Cd2 transport via diffusion extracellular to periplasm
   Cadmium [extracellular space] <=> Cadmium [periplasm]
   Genes: phoE or ompF or ompN or ompC

49. L Cysteinylglycine transport via diffusion extracellular to periplasm
   Cys_Gly [extracellular space] <=> Cys_Gly [periplasm]
   Genes: phoE or ompF or ompN or ompC

50. choline transport via diffusion extracellular to periplasm
   Choline [extracellular space] <=> Choline [periplasm]
   Genes: phoE or ompF or ompN or ompC

51. citrate transport via diffusion extracellular to periplasm
   Citrate [extracellular space] <=> Citrate [periplasm]
   Genes: phoE or ompF or ompN or ompC

52. chloride Cl 1 transport via diffusion extracellular to periplasm
   Chloride [extracellular space] <=> Chloride [periplasm]
   Genes: phoE or ompF or ompN or ompC

53. CMP transport via diffusion extracellular to periplasm
   CMP [extracellular space] <=> CMP [periplasm]
   Genes: phoE or ompF or ompN or ompC

54. CO2 transport via diffusion extracellular to periplasm
   CO2 [extracellular space] <=> CO2 [periplasm]
   Genes: phoE or ompF or ompN or ompC

55. cobalt Co2 transport via diffusion extracellular to periplasm
   Co2 [extracellular space] <=> Co2 [periplasm]
   Genes: phoE or ompF or ompN or ompC

56. L carnitine transport via diffusion extracellular to periplasm
   L_Carnitine [extracellular space] <=> L_Carnitine [periplasm]
   Genes: phoE or ompF or ompN or ompC

57. cytosine transport via diffusion extracellular to periplasm
   Cytosine [extracellular space] <=> Cytosine [periplasm]
   Genes: phoE or ompF or ompN or ompC

58. copper Cu2 transport via diffusion extracellular to periplasm
   Cu2 [extracellular space] <=> Cu2 [periplasm]
   Genes: ompC or phoE or ompF or ompN

59. copper Cu1 transport via diffusion extracellular to periplasm
   Cu [extracellular space] <=> Cu [periplasm]
   Genes: phoE or ompF or ompN or ompC

60. Cyanide transport via diffusion extracellular to periplasm
   Hydrogen_cyanide [extracellular space] <=> Hydrogen_cyanide [periplasm]
   Genes: phoE or ompF or ompN or ompC

61. Cyanate transport via diffusion extracellular to periplasm
   Cyanate [extracellular space] <=> Cyanate [periplasm]
   Genes: phoE or ompF or ompN or ompC

62. D cysteine transport via diffusion extracellular to periplasm
   D_Cysteine [extracellular space] <=> D_Cysteine [periplasm]
   Genes: phoE or ompF or ompN or ompC

63. L cysteine transport via diffusion extracellular to periplasm
   L_Cysteine [extracellular space] <=> L_Cysteine [periplasm]
   Genes: phoE or ompF or ompN or ompC

64. cytidine transport via diffusion extracellular to periplasm
   Cytidine [extracellular space] <=> Cytidine [periplasm]
   Genes: phoE or ompF or ompN or ompC

65. D Alanine transport via diffusion extracellular to periplasm
   D_Alanine [extracellular space] <=> D_Alanine [periplasm]
   Genes: phoE or ompF or ompN or ompC

66. dAMP transport via diffusion extracellular to periplasm
   dAMP [extracellular space] <=> dAMP [periplasm]
   Genes: phoE or ompF or ompN or ompC

67. 1 5 Diaminopentane transport via diffusion extracellular to periplasm
   1 5 Diaminopentane [extracellular space] <=> 1 5 Diaminopentane [periplasm]
   Genes: phoE or ompF or ompN or ompC

68. Decanoate transport via diffusion extracellular to periplasm
   Decanoate n C100 [extracellular space] <=> Decanoate n C100 [periplasm]
   Genes: phoE or ompF or ompN or ompC

69. dCMP transport via diffusion extracellular to periplasm
   dCMP [extracellular space] <=> dCMP [periplasm]
   Genes: phoE or ompF or ompN or ompC

70. 2 dehydro 3 deoxy D gluconate transport via diffusion extracellular to periplasm
   2 Dehydro 3 deoxy D gluconate [extracellular space] <=> 2 Dehydro 3 deoxy D gluconate [periplasm]
   Genes: phoE or ompF or ompN or ompC

71. dGMP transport via diffusion extracellular to periplasm
   dGMP [extracellular space] <=> dGMP [periplasm]
   Genes: phoE or ompF or ompN or ompC

72. deoxyguanosine transport via diffusion extracellular to periplasm
   Deoxyguanosine [extracellular space] <=> Deoxyguanosine [periplasm]
   Genes: phoE or ompF or ompN or ompC

73. Dihydroxyacetone transport via diffusion extracellular to periplasm
   Dihydroxyacetone [extracellular space] <=> Dihydroxyacetone [periplasm]
   Genes: phoE or ompF or ompN or ompC

74. dIMP transport via diffusion extracellular to periplasm
   dIMP [extracellular space] <=> dIMP [periplasm]
   Genes: phoE or ompF or ompN or ompC

75. deoxyinosine transport via diffusion extracellular to periplasm
   Deoxyinosine [extracellular space] <=> Deoxyinosine [periplasm]
   Genes: phoE or ompF or ompN or ompC

76. Dimethyl sulfoxide transport via diffusion extracellular to periplasm
   Dimethyl_sulfoxide [extracellular space] <=> Dimethyl_sulfoxide [periplasm]
   Genes: phoE or ompF or ompN or ompC

77. Dimethyl sulfide transport via diffusion extracellular to periplasm
   Dimethyl_sulfide [extracellular space] <=> Dimethyl_sulfide [periplasm]
   Genes: phoE or ompF or ompN or ompC

78. dopamine transport via diffusion extracellular to periplasm
   Dopamine [extracellular space] <=> Dopamine [periplasm]
   Genes: phoE or ompF or ompN or ompC

79. D serine transport via diffusion extracellular to periplasm
   D_Serine [extracellular space] <=> D_Serine [periplasm]
   Genes: phoE or ompF or ompN or ompC

80. dTMP transport via diffusion extracellular to periplasm
   dTMP [extracellular space] <=> dTMP [periplasm]
   Genes: phoE or ompF or ompN or ompC

81. dUMP transport via diffusion extracellular to periplasm
   dUMP [extracellular space] <=> dUMP [periplasm]
   Genes: phoE or ompF or ompN or ompC

82. D lactate transport via diffusion extracellular to periplasm
   D_Lactate [extracellular space] <=> D_Lactate [periplasm]
   Genes: phoE or ompF or ompN or ompC

83. ethanolamine transport via diffusion extracellular
   Ethanolamine [extracellular space] <=> Ethanolamine [periplasm]
   Genes: phoE or ompF or ompN or ompC

84. ethanesulfonate transport via diffusion extracellular to periplasm
   ethanesulfonate [extracellular space] <=> ethanesulfonate [periplasm]
   Genes: phoE or ompF or ompN or ompC

85. ethanol transport via diffusion extracellular to periplasm
   Ethanol [extracellular space] <=> Ethanol [periplasm]
   Genes: phoE or ompF or ompN or ompC

86. fructose 6 phosphate transport via diffusion extracellular to periplasm
   D Fructose 6 phosphate [extracellular space] <=> D Fructose 6 phosphate [periplasm]
   Genes: phoE or ompF or ompN or ompC

87. formaldehyde transport via diffusion extracellular to periplasm
   Formaldehyde [extracellular space] <=> Formaldehyde [periplasm]
   Genes: phoE or ompF or ompN or ompC

88. iron II transport via diffusion extracellular to periplasm
   Fe2 [extracellular space] <=> Fe2 [periplasm]
   Genes: phoE or ompF or ompN or ompC

89. iron III transport via diffusion extracellular to periplasm
   Fe3 [extracellular space] <=> Fe3 [periplasm]
   Genes: phoE or ompF or ompN or ompC

90. formate transport via diffusion extracellular to periplasm
   Formate [extracellular space] <=> Formate [periplasm]
   Genes: phoE or ompF or ompN or ompC

91. fructoselysine transporter via diffusion extracellular
   fructoselysine [extracellular space] <=> fructoselysine [periplasm]
   Genes: phoE or ompF or ompN or ompC

92. D fructuronate transport via diffusion extracellular
   D_Fructuronate [extracellular space] <=> D_Fructuronate [periplasm]
   Genes: phoE or ompF or ompN or ompC

93. D fructose transport via diffusion extracellular to periplasm
   D_Fructose [extracellular space] <=> D_Fructose [periplasm]
   Genes: phoE or ompF or ompN or ompC

94. L fucose transport via diffusion extracellular to periplasm
   L_Fucose [extracellular space] <=> L_Fucose [periplasm]
   Genes: phoE or ompF or ompN or ompC

95. Fumarate transport via diffusion extracellular to periplasm
   Fumarate [extracellular space] <=> Fumarate [periplasm]
   Genes: phoE or ompF or ompN or ompC

96. D glucose 1 phosphate transport via diffusion
   D Glucose 1 phosphate [extracellular space] <=> D Glucose 1 phosphate [periplasm]
   Genes: phoE or ompF or ompN or ompC

97. glycero 3 phosphocholine transport via diffusion extracellular to periplasm
   sn Glycero 3 phosphocholine [extracellular space] <=> sn Glycero 3 phosphocholine [periplasm]
   Genes: phoE or ompF or ompN or ompC

98. glycero 3 phosphoethanolamine transport via diffusion extracellular to periplasm
   sn Glycero 3 phosphoethanolamine [extracellular space] <=> sn Glycero 3 phosphoethanolamine [periplasm]
   Genes: phoE or ompF or ompN or ompC

99. glycerophoglycerol transport via diffusion extracellular to periplasm
   Glycerophosphoglycerol [extracellular space] <=> Glycerophosphoglycerol [periplasm]
   Genes: phoE or ompF or ompN or ompC

100. glycero 3 phospho 1 inositol transport via diffusion extracellular to periplasm
   sn Glycero 3 phospho 1 inositol [extracellular space] <=> sn Glycero 3 phospho 1 inositol [periplasm]
   Genes: phoE or ompF or ompN or ompC

101. glycerophosphserine transport via diffusion extracellular to periplasm
   Glycerophosphoserine [extracellular space] <=> Glycerophosphoserine [periplasm]
   Genes: phoE or ompF or ompN or ompC

102. glucose 6 phosphate transport via diffusion extracellular to periplasm
   D Glucose 6 phosphate [extracellular space] <=> D Glucose 6 phosphate [periplasm]
   Genes: phoE or ompF or ompN or ompC

103. D galactose 1 phosphate transport via diffusion extracellular to periplasm
   alpha D Galactose 1 phosphate [extracellular space] <=> alpha D Galactose 1 phosphate [periplasm]
   Genes: phoE or ompF or ompN or ompC

104. beta D galactose transport via diffusion extracellular to periplasm
   beta D Galactose [extracellular space] <=> beta D Galactose [periplasm]
   Genes: phoE or ompF or ompN or ompC

105. L galactonate transport via diffusion extracellular to periplasm
   L_Galactonate [extracellular space] <=> L_Galactonate [periplasm]
   Genes: ompC or ompN or ompF or phoE

106. D galactonate transport via diffusion extracellular to periplasm
   D_Galactonate [extracellular space] <=> D_Galactonate [periplasm]
   Genes: phoE or ompF or ompN or ompC

107. D galactarte transport via diffusion extracellular to periplasm
   D_Galactarate [extracellular space] <=> D_Galactarate [periplasm]
   Genes: phoE or ompF or ompN or ompC

108. Galactitol transport via diffusion extracellular to periplasm
   Galactitol [extracellular space] <=> Galactitol [periplasm]
   Genes: phoE or ompF or ompN or ompC

109. D galacturonate transport via diffusion extracellular to periplasm
   D_Galacturonate [extracellular space] <=> D_Galacturonate [periplasm]
   Genes: phoE or ompF or ompN or ompC

110. D galactose transport via diffusion extracellular to periplasm
   D_Galactose [extracellular space] <=> D_Galactose [periplasm]
   Genes: phoE or ompF or ompN or ompC

111. D glucosamine 6 phosphate transport via diffusion extracellular to periplasm
   D Glucosamine 6 phosphate [extracellular space] <=> D Glucosamine 6 phosphate [periplasm]
   Genes: phoE or ompF or ompN or ompC

112. D glucosamine transport via diffusion extracellular to periplasm
   D_Glucosamine [extracellular space] <=> D_Glucosamine [periplasm]
   Genes: phoE or ompF or ompN or ompC

113. gamma butyrobetaine transport via diffusion extracellular to periplasm
   gamma_butyrobetaine [extracellular space] <=> gamma_butyrobetaine [periplasm]
   Genes: phoE or ompF or ompN or ompC

114. GDP transport via diffusion extracellular to periplasm
   GDP [extracellular space] <=> GDP [periplasm]
   Genes: phoE or ompN or ompC or ompF

115. D gluconate transport via diffusion extracellular to periplasm
   D_Gluconate [extracellular space] <=> D_Gluconate [periplasm]
   Genes: phoE or ompF or ompN or ompC

116. D glucarate transport via diffusion extracellular to periplasm
   D_Glucarate [extracellular space] <=> D_Glucarate [periplasm]
   Genes: phoE or ompF or ompN or ompC

117. D glucuronate 1 phosphate transport via diffusion extracellular to periplasm
   D Glucuronate 1 phosphate [extracellular space] <=> D Glucuronate 1 phosphate [periplasm]
   Genes: phoE or ompF or ompN or ompC

118. D glucuronat transport via diffusion extracellular to periplasm
   D_Glucuronate [extracellular space] <=> D_Glucuronate [periplasm]
   Genes: phoE or ompF or ompN or ompC

119. glucose transport via diffusion extracellular to periplasm
   D_Glucose [extracellular space] <=> D_Glucose [periplasm]
   Genes: phoE or ompF or ompN or ompC

120. L glutamine transport via diffusion extracellular to periplasm
   L_Glutamine [extracellular space] <=> L_Glutamine [periplasm]
   Genes: ompF or ompN or ompC or phoE

121. L glutamate transport via diffusion extracellular to periplasm
   L_Glutamate [extracellular space] <=> L_Glutamate [periplasm]
   Genes: phoE or ompF or ompN or ompC

122. Glyceraldehyde transport via diffusion extracellular to periplasm
   D_Glyceraldehyde [extracellular space] <=> D_Glyceraldehyde [periplasm]
   Genes: phoE or ompF or ompN or ompC